# Ascorbate and aldarate metabolism - Thermotoga petrophila RKU-1
KEGG pathway tpt00053
Organism: Thermotoga petrophila RKU-1 (Prokaryotes > Bacteria > Thermotogota > Thermotoga)
The steps and any description are KEGG's general ones. This genome's genes are matched to them by orthology.
Class: Metabolism > Carbohydrate metabolism

Reactions
beta-D-Glucuronoside => D-Glucuronate. H2O + beta-D-Glucuronoside <=> D-Glucuronate + Alcohol (R01478, EC 3.2.1.31). Catalysed by beta-glucuronidase: Tpet_0490, Tpet_1689.
L-Ribulose 5-phosphate <=> D-Xylulose 5-phosphate (R05850, EC 5.1.3.4). Catalysed by L-ribulose-5-phosphate 4-epimerase: Tpet_0629.
